One subsystem of iJB785_no_zero_flux (pnnl-predictive-phenomics/syn_bmca), a genome-scale metabolic model of an organism or community that the file does not name: 85 reactions and 80 genes.
The model file names no subsystems; reactions are grouped by the subsystem or pathway that their identifiers have in BiGG, VMH, KEGG or MetaCyc, so a group may be only a fragment of its pathway.

reaction | equation | compartment | EC | gene rule | PMID
5'-deoxyadenosine nuclosidase | 5'-Deoxyadenosine + H2O => 5'-deoxyribose + Adenine | cytosol | - | - | -
Chorismate pyruvate lyase | Chorismate => 4-Hydroxybenzoate + Pyruvate | cytosol | 4.1.3.40 | SYNPCC7942_RS00460 | -
1-deoxy-D-xylulose 5-phosphate synthase | Glyceraldehyde 3-phosphate + H+ + Pyruvate => CO2 + 1-deoxy-D-xylulose 5-phosphate | cytosol | 2.2.1.7 | SYNPCC7942_RS02195 | -
1-deoxy-D-xylulose reductoisomerase | 1-deoxy-D-xylulose 5-phosphate + H+ + NADPH => 2-C-methyl-D-erythritol 4-phosphate + NADP+ | cytosol | 1.1.1.267 | SYNPCC7942_RS07735 | -
2-C-methyl-D-erythritol 4-phosphate cytidylyltransferase | 2-C-methyl-D-erythritol 4-phosphate + CTP + H+ => 4-(cytidine 5'-diphospho)-2-C-methyl-D-erythritol + Diphosphate | cytosol | 2.7.7.60 | SYNPCC7942_RS03490 | -
4-(cytidine 5'-diphospho)-2-C-methyl-D-erythritol kinase | 4-(cytidine 5'-diphospho)-2-C-methyl-D-erythritol + ATP => 2-phospho-4-(cytidine 5'-diphospho)-2-C-methyl-D-erythritol + ADP + H+ | cytosol | 2.7.1.148 | SYNPCC7942_RS01580 | -
2-C-methyl-D-erythritol 2,4-cyclodiphosphate synthase | 2-phospho-4-(cytidine 5'-diphospho)-2-C-methyl-D-erythritol => 2-C-methyl-D-erythritol 2,4-cyclodiphosphate + CMP | cytosol | 4.6.1.12 | SYNPCC7942_RS06000 | -
GTP cyclohydrolase I | GTP + H2O => 2-Amino-4-hydroxy-6-(erythro-1,2,3-trihydroxypropyl)dihydropteridine triphosphate + Formate + H+ | cytosol | 3.5.4.16 | SYNPCC7942_RS08155 | -
Dihydroneopterin triphosphate pyrophosphatase | 2-Amino-4-hydroxy-6-(erythro-1,2,3-trihydroxypropyl)dihydropteridine triphosphate + H2O => Dihydroneopterin monophosphate + H+ + Diphosphate | cytosol | 3.6.1.67 | - | -
Dihydroneopterin monophosphate dephosphorylase | Dihydroneopterin monophosphate + H2O => Dihydroneopterin + Phosphate | cytosol | 3.6.1.- | - | -
Isochorismate synthase | Chorismate <=> Isochorismate | cytosol | 5.4.4.2 | SYNPCC7942_RS11120 | -
2-succinyl-5-enolpyruvyl-6-hydroxy-3-cyclohexene-1-carboxylate synthase | 2-Oxoglutarate + H+ + Isochorismate => 2-succinyl-5-enolpyruvyl-6-hydroxy-3-cyclohexene-1-carboxylate + CO2 | cytosol | 2.2.1.9 | SYNPCC7942_RS07340 | -
2-succinyl-6-hydroxy-2,4-cyclohexadiene 1-carboxylate synthase | 2-succinyl-5-enolpyruvyl-6-hydroxy-3-cyclohexene-1-carboxylate => 2-Succinyl-6-hydroxy-2,4-cyclohexadiene-1-carboxylate + Pyruvate | cytosol | 4.2.99.20 | SYNPCC7942_RS04015 or SYNPCC7942_RS12830 | -
O-succinylbenzoate-CoA synthase | 2-Succinyl-6-hydroxy-2,4-cyclohexadiene-1-carboxylate => H2O + O-Succinylbenzoate | cytosol | 4.2.1.113 | SYNPCC7942_RS05245 | -
O-succinylbenzoate-CoA ligase | ATP + CoA + O-Succinylbenzoate => AMP + Diphosphate + O-Succinylbenzoyl-CoA | cytosol | 6.2.1.26 | SYNPCC7942_RS05250 | -
1,4-dihydroxy-2-napthoyl-CoA synthase | H+ + O-Succinylbenzoyl-CoA => 1,4-dihydroxy-2-napthoyl-CoA + H2O | cytosol | - | SYNPCC7942_RS03060 | -
1,4-dihydroxy-2-napthoyl-CoA thioesterase | 1,4-dihydroxy-2-napthoyl-CoA + H2O => CoA + 1,4-Dihydroxy-2-naphthoate + H+ | cytosol | - | SYNPCC7942_RS08875 | -
L threonine kinase | ATP + L-Threonine => ADP + H+ + L-Threonine O-3-phosphate | cytosol | 2.7.1.177 | SYNPCC7942_RS06620 or SYNPCC7942_RS03080 or SYNPCC7942_RS04045 or SYNPCC7942_RS05695 or SYNPCC7942_RS05745 | -
L threonine phosphate decarboxylase | H+ + L-Threonine O-3-phosphate => D-1-Aminopropan-2-ol O-phosphate + CO2 | cytosol | 4.1.1.81 | SYNPCC7942_RS05685 | -
5-amino-6-(5-phosphoribosylamino)uracil reductase | 5-Amino-6-(5'-phosphoribosylamino)uracil + H+ + NADPH => 5-Amino-6-(5'-phosphoribitylamino)uracil + NADP+ | cytosol | 1.1.1.193 | - | -
Pyrimidine phosphatase | 5-Amino-6-(5'-phosphoribitylamino)uracil + H2O <=> 4-(1-D-Ribitylamino)-5-aminouracil + Phosphate | cytosol | 3.1.3.104, 3.1.3.- | SYNPCC7942_RS05155 | -
Riboflavin synthase | 4-(1-D-Ribitylamino)-5-aminouracil + 3,4-dihydroxy-2-butanone 4-phosphate => 6,7-Dimethyl-8-(1-D-ribityl)lumazine + 2 H2O + Phosphate | cytosol | 2.5.1.9, 2.5.1.78 | SYNPCC7942_RS11395 | -
3-methyl-2-oxobutanoate hydroxymethyltransferase | 3-Methyl-2-oxobutanoate + H2O + 5,10-Methylenetetrahydrofolate => 2-Dehydropantoate + 5,6,7,8-Tetrahydrofolate | cytosol | 2.1.2.11 | SYNPCC7942_RS12100 | -
2-dehydropantoate 2-reductase | 2-Dehydropantoate + H+ + NADPH <=> NADP+ + (R)-Pantoate | cytosol | 1.1.1.169 | SYNPCC7942_RS07915 | -
Pantothenate synthase | Beta-Alanine + ATP + (R)-Pantoate => AMP + H+ + (R)-Pantothenate + Diphosphate | cytosol | 6.3.2.1 | SYNPCC7942_RS05900 | -
Pantothenate kinase | ATP + (R)-Pantothenate => D-4'-Phosphopantothenate + ADP + H+ | cytosol | 2.7.1.33 | SYNPCC7942_RS09185 | -
Phosphopantothenate-cysteine ligase | D-4'-Phosphopantothenate + CTP + L-Cysteine => N-((R)-4-Phosphopantothenoyl)-L-cysteine + CMP + H+ + Diphosphate | cytosol | 6.3.2.5 | SYNPCC7942_RS01490 | -
Phosphopantothenoylcysteine decarboxylase | N-((R)-4-Phosphopantothenoyl)-L-cysteine + H+ => CO2 + Pantetheine 4'-phosphate | cytosol | 4.1.1.36 | SYNPCC7942_RS01490 | -
Pantetheine-phosphate adenylyltransferase | ATP + H+ + Pantetheine 4'-phosphate => Dephospho-CoA + Diphosphate | cytosol | 2.7.7.3 | SYNPCC7942_RS10180 | -
Dephospho-CoA kinase | ATP + Dephospho-CoA => ADP + CoA + H+ | cytosol | 2.7.1.24 | SYNPCC7942_RS01390 | -
Pyridoxine 5'-phosphate oxidase | O2 + Pyridoxine 5'-phosphate <=> Hydrogen peroxide + Pyridoxal 5'-phosphate | cytosol | 1.4.3.5 | SYNPCC7942_RS00345 | -
Adenosyl cobinamide phosphate guanyltransferase | Adenosyl cobinamide phosphate + GTP + H+ => Adenosine-GDP-cobinamide + Diphosphate | cytosol | 2.7.7.62 | SYNPCC7942_RS13875 | -
Adenosylcobalamin 5'-phosphate synthase | Adenosine-GDP-cobinamide + N1-(alpha-D-ribosyl)-5,6-dimethylbenzimidazole => Adenosylcobalamin + GMP + H+ | cytosol | 2.7.8.26 | SYNPCC7942_RS02320 | -
L-aspartate oxidase | L-Aspartate + O2 => Hydrogen peroxide + H+ + Iminoaspartate | cytosol | 1.4.3.16 | SYNPCC7942_RS09540 | -
Quinolinate synthase | Dihydroxyacetone phosphate + Iminoaspartate => 2 H2O + Phosphate + Quinolinate | cytosol | 2.5.1.72 | SYNPCC7942_RS07410 | -
Nicotinate-nucleotide diphosphorylase (carboxylating) | 2 H+ + 5-Phospho-alpha-D-ribose 1-diphosphate + Quinolinate => CO2 + Nicotinate D-ribonucleotide + Diphosphate | cytosol | 2.4.2.19 | SYNPCC7942_RS04890 | -
Nicotinic acid mononucleotide pyrophosphorylase | ATP + H2O + Nicotinate + 5-Phospho-alpha-D-ribose 1-diphosphate <=> ADP + Nicotinate D-ribonucleotide + Phosphate + Diphosphate | cytosol | 6.3.4.21 | SYNPCC7942_RS01045 | -
Nicotinate-nucleotide dimethylbenzimidazole phosphoribosyltransferase | 5,6-Dimethylbenzimidazole + Nicotinate D-ribonucleotide => N1-(5-Phospho-alpha-D-ribosyl)-5,6-dimethylbenzimidazole + H+ + Nicotinate | cytosol | 2.4.2.21 | SYNPCC7942_RS11525 | -
Alpha-ribazole 5-phosphate phosphatase | N1-(5-Phospho-alpha-D-ribosyl)-5,6-dimethylbenzimidazole + H2O => Phosphate + N1-(alpha-D-ribosyl)-5,6-dimethylbenzimidazole | cytosol | 3.1.3.73 | - | -
Aspartate 1-decarboxylase | L-Aspartate + H+ => Beta-Alanine + CO2 | cytosol | 4.1.1.15, 4.1.1.11 | SYNPCC7942_RS11740 | -
3,4-Dihydroxy-2-butanone-4-phosphate synthase | D-Ribulose 5-phosphate => 3,4-dihydroxy-2-butanone 4-phosphate + Formate + H+ | cytosol | 4.1.99.12 | SYNPCC7942_RS07325 | -
Thiamine-phosphate kinase | ATP + Thiamin monophosphate => ADP + Thiamine diphosphate | cytosol | 2.7.4.16 | SYNPCC7942_RS13045 | -
Isopentenyl-diphosphate D-isomerase | Isopentenyl diphosphate <=> Dimethylallyl diphosphate | cytosol | 5.3.3.2 | SYNPCC7942_RS09810 | -
Dimethylallyltranstransferase | Dimethylallyl diphosphate + Isopentenyl diphosphate => Geranyl diphosphate + Diphosphate | cytosol | 2.5.1.1 | SYNPCC7942_RS04025 | -
Geranyltranstransferase | Geranyl diphosphate + Isopentenyl diphosphate => Farnesyl diphosphate + Diphosphate | cytosol | 2.5.1.10 | SYNPCC7942_RS04025 | -
Undecaprenyl diphosphate synthase | Farnesyl diphosphate + 8 Isopentenyl diphosphate => 8 Diphosphate + Undecaprenyl diphosphate | cytosol | 2.5.1.31 | SYNPCC7942_RS01345 | -
Heme O synthase | Farnesyl diphosphate + H2O + Protoheme <=> Heme O C49H56FeN4O5 + Diphosphate | cytosol | 2.5.1.- | SYNPCC7942_RS13245 | -
Riboflavin kinase | ATP + Riboflavin C17H20N4O6 => ADP + FMN C17H19N4O9P + H+ | cytosol | 2.7.1.26 | SYNPCC7942_RS02505 | -
Phosphomethylpyrimidine kinase | 4-Amino-2-methyl-5-phosphomethylpyrimidine + ATP => 2-Methyl-4-amino-5-hydroxymethylpyrimidine diphosphate + ADP | cytosol | 2.7.4.7 | SYNPCC7942_RS12090 | -
Ferrochelatase | Fe2+ + Protoporphyrin => 2 H+ + Protoheme | cytosol | 4.99.1.1 | SYNPCC7942_RS00695 | -
Adenosylcobyric acid synthase (glutamine-hydrolysing) | Adenosyl cobyrinate diamide + 4 ATP + 4 L-Glutamine + 4 H2O => Adenosyl-cobyric acid + 4 ADP + 4 L-Glutamate + 4 H+ + 4 Phosphate | cytosol | 6.3.5.10 | SYNPCC7942_RS01070 | -
O-Phospho-4-hydroxy-L-threonine:2-oxoglutarate aminotransferase | L-Glutamate + 2-Oxo-3-hydroxy-4-phosphobutanoate <=> 2-Oxoglutarate + O-Phospho-4-hydroxy-L-threonine | cytosol | 2.6.1.52 | SYNPCC7942_RS10975 | -
Dihydrofolate synthase | ATP + Dihydropteroate + L-Glutamate => ADP + 7,8-Dihydrofolate + H+ + Phosphate | cytosol | 6.3.2.12, 6.3.2.17 | SYNPCC7942_RS04855 | -
Dihydrofolate reductase | 7,8-Dihydrofolate + H+ + NADPH => NADP+ + 5,6,7,8-Tetrahydrofolate | cytosol | 1.5.1.3 | SYNPCC7942_RS06075 | -
Glutamyl-tRNA synthetase | ATP + L-Glutamate + TRNA (Glu) => AMP + L-Glutamyl-tRNA(Glu) + Diphosphate | cytosol | 6.1.1.17, 6.1.1.24 | SYNPCC7942_RS12160 | -
Glutamyl-tRNA reductase | L-Glutamyl-tRNA(Glu) + H+ + NADPH => L-Glutamate 1-semialdehyde + NADP+ + TRNA (Glu) | cytosol | 1.2.1.70 | SYNPCC7942_RS02560 | -
Glutamate-1-semialdehyde aminotransferase | L-Glutamate 1-semialdehyde <=> 5-Amino-4-oxopentanoate | cytosol | 5.4.3.8 | SYNPCC7942_RS03310 | -
Porphobilinogen synthase | 2 5-Amino-4-oxopentanoate => 2 H2O + H+ + Porphobilinogen | cytosol | 4.2.1.24 | SYNPCC7942_RS09105 | -
Hydroxymethylbilane synthase | H2O + 4 Porphobilinogen => Hydroxymethylbilane + 4 Ammonium | cytosol | 2.5.1.61, 4.3.1.8 | SYNPCC7942_RS04970 | -
Uroporphyrinogen-III synthase | Hydroxymethylbilane => H2O + Uroporphyrinogen III | cytosol | 4.2.1.75 | SYNPCC7942_RS01385 | -
Uroporphyrinogen decarboxylase (uroporphyrinogen III) | 4 H+ + Uroporphyrinogen III => 4 CO2 + Coproporphyrinogen III | cytosol | 4.1.1.37 | SYNPCC7942_RS05575 | -
Coproporphyrinogen oxidase (O2 required) | Coproporphyrinogen III + 2 H+ + O2 => 2 CO2 + 2 H2O + Protoporphyrinogen IX | cytosol | 1.3.3.3 | SYNPCC7942_RS03450 | -
Uroporphyrinogen methyltransferase | 2 S-Adenosyl-L-methionine + Uroporphyrinogen III => 2 S-Adenosyl-L-homocysteine + Dihydrosirohydrochlorin + H+ | cytosol | 2.1.1.107 | SYNPCC7942_RS01380 | -
NAD kinase | ATP + NAD+ => ADP + H+ + NADP+ | cytosol | 2.7.1.23 | ppnK [SYNPCC7942_RS09465] or ppnK [SYNPCC7942_RS11710] | -
Erythrose 4-phosphate dehydrogenase | D-Erythrose 4-phosphate + H2O + NAD+ => 4-Phospho-D-erythronate + 2 H+ + NADH | cytosol | 1.2.1.72 | SYNPCC7942_RS01250 or SYNPCC7942_RS09840 | -
Erythronate 4-phosphate (4per) dehydrogenase | 4-Phospho-D-erythronate + NAD+ => H+ + NADH + 2-Oxo-3-hydroxy-4-phosphobutanoate | cytosol | 1.1.1.290 | SYNPCC7942_RS08150 | -
4-amino-4-deoxychorismate synthase | Chorismate + L-Glutamine => 4-amino-4-deoxychorismate + L-Glutamate | cytosol | 2.6.1.85 | SYNPCC7942_RS06820 | -
4-aminobenzoate synthase | 4-amino-4-deoxychorismate => 4-Aminobenzoate + H+ + Pyruvate | cytosol | 4.1.3.38 | SYNPCC7942_RS06825 | -
Lipoyl(octanoyl) transferase | H+ + Octanoyl-ACP (n-C8:0ACP) => Acyl carrier protein + Octanoate (protein bound) | cytosol | - | SYNPCC7942_RS02760 or SYNPCC7942_RS07705 | -
8-amino-7-oxononanoate synthase | L-Alanine + Pimeloyl-[acyl-carrier protein] <=> 8-Amino-7-oxononanoate + Acyl carrier protein + CO2 | cytosol | 2.3.1.47 | SYNPCC7942_RS00140 | -
Adenosylmethionine-8-amino-7-oxononanoate transaminase | 8-Amino-7-oxononanoate + S-Adenosyl-L-methionine <=> S-Adenosyl-4-methylthio-2-oxobutanoate + 7,8-Diaminononanoate | cytosol | 2.6.1.62 | SYNPCC7942_RS00160 | -
Dethiobiotin synthase | ATP + CO2 + 7,8-Diaminononanoate => ADP + Dethiobiotin + 3 H+ + Phosphate | cytosol | 6.3.3.3 | SYNPCC7942_RS00155 | -
Malonyl-CoA methyltransferase | S-Adenosyl-L-methionine + Malonyl CoA => S-Adenosyl-L-homocysteine + Malonyl-CoA methyl ester | cytosol | - | SYNPCC7942_RS00150 | -
3-Oxo-glutaryl-[ACP] methyl ester synthase | H+ + Malonyl-[acyl-carrier protein] + Malonyl-CoA methyl ester => CO2 + CoA + 3-Oxo-glutaryl-[acyl-carrier protein] methyl ester | cytosol | - | SYNPCC7942_RS02730 | -
3-Oxo-glutaryl-[ACP] methyl ester reductase | H+ + NADPH + 3-Oxo-glutaryl-[acyl-carrier protein] methyl ester => 3-Hydroxyglutaryl-[acyl-carrier protein] methyl ester + NADP+ | cytosol | - | SYNPCC7942_RS03505 | -
3-Oxo-glutaryl-[ACP] methyl ester dehydratase | 3-Hydroxyglutaryl-[acyl-carrier protein] methyl ester => Enoylglutaryl-[acyl-carrier protein] methyl ester + H2O | cytosol | 4.2.1.59 | SYNPCC7942_RS04785 | -
Enoylglutaryl-[ACP] methyl ester reductase | Enoylglutaryl-[acyl-carrier protein] methyl ester + H+ + NADPH => Glutaryl-[acyl-carrier protein] methyl ester + NADP+ | cytosol | 1.3.1.10 | SYNPCC7942_RS00640 | -
3-Oxo-pimeloyl-[ACP] methyl ester synthase | Glutaryl-[acyl-carrier protein] methyl ester + H+ + Malonyl-[acyl-carrier protein] => Acyl carrier protein + CO2 + 3-Oxo-pimeloyl-[acyl-carrier protein] methyl ester | cytosol | - | SYNPCC7942_RS02730 | -
3-Oxo-pimeloyl-[ACP] methyl ester reductase | H+ + NADPH + 3-Oxo-pimeloyl-[acyl-carrier protein] methyl ester => 3-Hydroxypimeloyl-[acyl-carrier protein] methyl ester + NADP+ | cytosol | - | SYNPCC7942_RS03505 | -
3-Oxo-pimeloyl-[ACP] methyl ester dehydratase | 3-Hydroxypimeloyl-[acyl-carrier protein] methyl ester => Enoylpimeloyl-[acyl-carrier protein] methyl ester + H2O | cytosol | 4.2.1.59 | SYNPCC7942_RS04785 | -
Enoylpimeloyl-[ACP] methyl ester reductase | Enoylpimeloyl-[acyl-carrier protein] methyl ester + H+ + NADPH => NADP+ + Pimeloyl-[acyl-carrier protein] methyl ester | cytosol | 1.3.1.10 | SYNPCC7942_RS00640 | -
Pimeloyl-[ACP] methyl ester esterase | H2O + Pimeloyl-[acyl-carrier protein] methyl ester => Methanol + Pimeloyl-[acyl-carrier protein] | cytosol | 3.1.1.85 | SYNPCC7942_RS00145 | -
Formaldehyde glutathione ligase (spontaneous) | Formaldehyde + Reduced glutathione => Hydroxymethylglutathione | cytosol | 4.4.1.22 | - | -
Formaldehyde dehydrogenase | Hydroxymethylglutathione + NAD+ => S-Formylglutathione + H+ + NADH | cytosol | 1.1.1.284 | SYNPCC7942_RS02340 | -
S-Formylglutathione hydralase | S-Formylglutathione + H2O => Formate + Reduced glutathione + H+ | cytosol | 3.1.2.12 | SYNPCC7942_RS02335 | -

Subsystem: Cofactor and Prosthetic Group Biosynthesis